GCA_000828055.2 (dienerlab/2026_strain_course): phenyl adenosylcobamide biosynthesis from adenosylcobinamide-GDP
Organism: an organism or community that the file does not name
4 reactions and 2 genes.

1. alpha-ribazole 5-phosphate phosphatase (rxn03150_c0), EC 3.1.3.73
   H2O + alpha-Ribazole 5'-phosphate -> Phosphate + alpha-Ribazole  (cytosol)
   Genes: CP010523_2_3694

2. Adenosylcobalamin 5'-phosphate synthase (rxn03538_c0), EC 2.7.8.26
   alpha-Ribazole + Adenosylcobinamide-GDP <-> H+ + GMP + Calomide  (cytosol)
   Genes: CP010523_2_1683

3. adenosylcobinamide-GDP ribazoletransferase (rxn46006_c0), EC 2.7.8.26
   Adenosylcobinamide-GDP + N1-(5-Phospho-alpha-D-ribosyl)-5-hydroxybenzimidazole -> H+ + GMP + Coalpha-[alpha-(5-hydroxybenzimidazolyl)]-Cobeta-adenosylcobamide 5'-phosphate  (cytosol)
   Genes: CP010523_2_1683

4. adenosylcobalamin/?-ribazole phosphatase (rxn48494_c0), EC 3.1.3.73
   H2O + Coalpha-[alpha-(5-hydroxybenzimidazolyl)]-Cobeta-adenosylcobamide 5'-phosphate -> Phosphate + Coalpha-[alpha-(5-hydroxybenzimidazolyl)]-Cobeta-adenosylcobamide  (cytosol)
   Genes: CP010523_2_3694